# Cardiolipin Biosynthesis CL(i-15:0/25:0/25:0/25:0) (SMP0288279)

Organism: Homo sapiens
Category: Metabolic

## Description
Cardiolipin (CL) is an important component of the inner mitochondrial membrane where it constitutes about 20% of the total lipid composition. It is essential for the optimal function of numerous enzymes that are involved in mitochondrial energy metabolism (Wikipedia). Cardiolipin biosynthesis occurs mainly in the mitochondria, but there also exists an alternative synthesis route for CDP-diacylglycerol that takes place in the endoplasmic reticulum. This second route may supplement this pathway. All membrane-localized enzymes are coloured dark green in the image. First, dihydroxyacetone phosphate (or glycerone phosphate) from glycolysis is used by the cytosolic enzyme glycerol-3-phosphate dehydrogenase [NAD(+)] to synthesize sn-glycerol 3-phosphate. Second, the mitochondrial outer membrane enzyme glycerol-3-phosphate acyltransferase esterifies an acyl-group to the sn-1 position of sn-glycerol 3-phosphate to form 1-acyl-sn-glycerol 3-phosphate (lysophosphatidic acid or LPA). Third, the enzyme 1-acyl-sn-glycerol-3-phosphate acyltransferase converts LPA into phosphatidic acid (PA or 1,2-diacyl-sn-glycerol 3-phosphate) by esterifying an acyl-group to the sn-2 position of the glycerol backbone. PA is then transferred to the inner mitochondrial membrane to continue cardiolipin synthesis. Fourth, magnesium-dependent phosphatidate cytidylyltransferase catalyzes the conversion of PA into CDP-diacylglycerol. Fifth, CDP-diacylglycerol--glycerol-3-phosphate 3-phosphatidyltransferase synthesizes phosphatidylglycerophosphate (PGP). Sixth, phosphatidylglycerophosphatase and protein-tyrosine phosphatase dephosphorylates PGP to form phosphatidylglycerol (PG). Last, cardiolipin synthase catalyzes the synthesis of cardiolipin by transferring a phosphatidyl group from a second CDP-diacylglycerol to PG. It requires a divalent metal cation cofactor.

## Reactions among these elements
1. Dihydroxyacetone phosphate + NADH => Glycerol 3-phosphate + NAD; enzyme: Glycerol-3-phosphate dehydrogenase [NAD(+)], cytoplasmic (GPD1)
2. Isopentadecanoyl-CoA + Glycerol 3-phosphate => Coenzyme A + LysoPA(i-15:0/0:0); enzyme: Glycerol-3-phosphate acyltransferase

## Proteins
Glycerol-3-phosphate dehydrogenase [NAD(+)], cytoplasmic (GPD1, P21695); 1-Acyl-sn-glycerol-3-phosphate acyltransferase epsilon (AGPAT5, Q9NUQ2); Phosphatidate cytidylyltransferase 2 (CDS2, O95674); CDP-diacylglycerol--glycerol-3-phosphate 3-phosphatidyltransferase, mitochondrial (PGS1, Q32NB8); Phosphatidylglycerophosphatase and protein-tyrosine phosphatase 1 (PTPMT1, Q8WUK0); Cardiolipin synthase (CRLS1, Q9UJA2); Glycerol-3-phosphate acyltransferase

## Genes in the diagram
GPAM

## Metabolites
CDP-DG(25:0/25:0); Coenzyme A; Cytidine monophosphate; Cytidine triphosphate; Dihydroxyacetone phosphate; Glycerol 3-phosphate; Hydrogen Ion; Isopentadecanoyl-CoA; LysoPA(i-15:0/0:0); NAD; NADH; Pentacosanoyl-CoA; PG(16:0/16:0); Phosphate; Pyrophosphate; Water

## References
PMID 16678169, PMID 21173190, PMID 22409430, PMID 16460752, PMID 24549054, PMID 7772607, PMID 14702039, PMID 17974005